One subsystem of Model Exported from COBRA Toolbox (emilpaulitz/PCM), a genome-scale metabolic model of an organism or community that the file does not name: 5926 reactions and 125 genes (part 19 of 225).

1080. ATPase (reversible), EC 3.6.3.14
   H2O, water [chloroplast] + Adenosine 5-triphosphate [chloroplast] + 3 H+, proton [chloroplast] + 0.032 prot_G01612 [chloroplast] + 0.0328775 prot_G01661 [chloroplast] + 0.00481268 prot_G01750 [chloroplast] + 0.0162728 prot_G01781 [chloroplast] + 0.0149979 prot_P56759 [chloroplast] + 0.00568091 prot_P56760 [chloroplast] -> Adenosine 5-diphosphate [chloroplast] + Orthophosphate [chloroplast] + 4 H+, proton [thylakoidLumen]
   Genes: ATTanz_1_CG10310 and ATTanz_1_CG10320 and ATTanz_1_CG10870 and ATTanz_1_CG10960 and AtCg00130 and AtCg00140
   Rhea 13065, 13066; KEGG R00086; MetaNetX MNXR153054

1081. ATPase, EC 3.6.3.14
   Adenosine 5-diphosphate [chloroplast] + Orthophosphate [chloroplast] + 4 H+, proton [thylakoidLumen] + 0.00481268 prot_G01660 [chloroplast] + 0.0328775 prot_G01661 [chloroplast] + 0.032 prot_G01770 [chloroplast] + 0.0162728 prot_G01781 [chloroplast] + 0.0149979 prot_P56759 [chloroplast] + 0.00568091 prot_P56760 [chloroplast] -> H2O, water [chloroplast] + Adenosine 5-triphosphate [chloroplast] + 3 H+, proton [chloroplast]
   Genes: ATTanz_1_CG10310 and ATTanz_1_CG10320 and ATTanz_1_CG10860 and ATTanz_1_CG10970 and AtCg00130 and AtCg00140
   Rhea 13065, 13066; KEGG R00086; MetaNetX MNXR153054

1082. ATPase (reversible), EC 3.6.3.14
   H2O, water [chloroplast] + Adenosine 5-triphosphate [chloroplast] + 3 H+, proton [chloroplast] + 0.00481268 prot_G01660 [chloroplast] + 0.0328775 prot_G01661 [chloroplast] + 0.032 prot_G01770 [chloroplast] + 0.0162728 prot_G01781 [chloroplast] + 0.0149979 prot_P56759 [chloroplast] + 0.00568091 prot_P56760 [chloroplast] -> Adenosine 5-diphosphate [chloroplast] + Orthophosphate [chloroplast] + 4 H+, proton [thylakoidLumen]
   Genes: ATTanz_1_CG10310 and ATTanz_1_CG10320 and ATTanz_1_CG10860 and ATTanz_1_CG10970 and AtCg00130 and AtCg00140
   Rhea 13065, 13066; KEGG R00086; MetaNetX MNXR153054

1083. ATPase, EC 3.6.3.14
   Adenosine 5-diphosphate [chloroplast] + Orthophosphate [chloroplast] + 4 H+, proton [thylakoidLumen] + 0.0328775 prot_G01661 [chloroplast] + 0.00481268 prot_G01750 [chloroplast] + 0.0162728 prot_G01766 [chloroplast] + 0.032 prot_G01770 [chloroplast] + 0.0149979 prot_P56759 [chloroplast] + 0.00568091 prot_P56760 [chloroplast] -> H2O, water [chloroplast] + Adenosine 5-triphosphate [chloroplast] + 3 H+, proton [chloroplast]
   Genes: ATTanz_1_CG10210 and ATTanz_1_CG10310 and ATTanz_1_CG10960 and ATTanz_1_CG10970 and AtCg00130 and AtCg00140
   Rhea 13065, 13066; KEGG R00086; MetaNetX MNXR153054

1084. ATPase (reversible), EC 3.6.3.14
   H2O, water [chloroplast] + Adenosine 5-triphosphate [chloroplast] + 3 H+, proton [chloroplast] + 0.0328775 prot_G01661 [chloroplast] + 0.00481268 prot_G01750 [chloroplast] + 0.0162728 prot_G01766 [chloroplast] + 0.032 prot_G01770 [chloroplast] + 0.0149979 prot_P56759 [chloroplast] + 0.00568091 prot_P56760 [chloroplast] -> Adenosine 5-diphosphate [chloroplast] + Orthophosphate [chloroplast] + 4 H+, proton [thylakoidLumen]
   Genes: ATTanz_1_CG10210 and ATTanz_1_CG10310 and ATTanz_1_CG10960 and ATTanz_1_CG10970 and AtCg00130 and AtCg00140
   Rhea 13065, 13066; KEGG R00086; MetaNetX MNXR153054

1085. ATPase, EC 3.6.3.14
   Adenosine 5-diphosphate [chloroplast] + Orthophosphate [chloroplast] + 4 H+, proton [thylakoidLumen] + 0.0328775 prot_G01681 [chloroplast] + 0.00481268 prot_G01750 [chloroplast] + 0.032 prot_G01770 [chloroplast] + 0.0162728 prot_G01781 [chloroplast] + 0.0149979 prot_P56759 [chloroplast] + 0.00568091 prot_P56760 [chloroplast] -> H2O, water [chloroplast] + Adenosine 5-triphosphate [chloroplast] + 3 H+, proton [chloroplast]
   Genes: ATTanz_1_CG10200 and ATTanz_1_CG10320 and ATTanz_1_CG10960 and ATTanz_1_CG10970 and AtCg00130 and AtCg00140
   Rhea 13065, 13066; KEGG R00086; MetaNetX MNXR153054

1086. ATPase (reversible), EC 3.6.3.14
   H2O, water [chloroplast] + Adenosine 5-triphosphate [chloroplast] + 3 H+, proton [chloroplast] + 0.0328775 prot_G01681 [chloroplast] + 0.00481268 prot_G01750 [chloroplast] + 0.032 prot_G01770 [chloroplast] + 0.0162728 prot_G01781 [chloroplast] + 0.0149979 prot_P56759 [chloroplast] + 0.00568091 prot_P56760 [chloroplast] -> Adenosine 5-diphosphate [chloroplast] + Orthophosphate [chloroplast] + 4 H+, proton [thylakoidLumen]
   Genes: ATTanz_1_CG10200 and ATTanz_1_CG10320 and ATTanz_1_CG10960 and ATTanz_1_CG10970 and AtCg00130 and AtCg00140
   Rhea 13065, 13066; KEGG R00086; MetaNetX MNXR153054

1087. ATPase, EC 3.6.3.14
   Adenosine 5-diphosphate [chloroplast] + Orthophosphate [chloroplast] + 4 H+, proton [thylakoidLumen] + 0.0328775 prot_G01572 [chloroplast] + 0.00481268 prot_G01750 [chloroplast] + 0.0162728 prot_G01762 [chloroplast] + 0.032 prot_G01770 [chloroplast] + 0.0149979 prot_P56759 [chloroplast] + 0.00568091 prot_P56760 [chloroplast] -> H2O, water [chloroplast] + Adenosine 5-triphosphate [chloroplast] + 3 H+, proton [chloroplast]
   Genes: ATTanz_1_CG10370 and ATTanz_1_CG10380 and ATTanz_1_CG10960 and ATTanz_1_CG10970 and AtCg00130 and AtCg00140
   Rhea 13065, 13066; KEGG R00086; MetaNetX MNXR153054

1088. ATPase (reversible), EC 3.6.3.14
   H2O, water [chloroplast] + Adenosine 5-triphosphate [chloroplast] + 3 H+, proton [chloroplast] + 0.0328775 prot_G01572 [chloroplast] + 0.00481268 prot_G01750 [chloroplast] + 0.0162728 prot_G01762 [chloroplast] + 0.032 prot_G01770 [chloroplast] + 0.0149979 prot_P56759 [chloroplast] + 0.00568091 prot_P56760 [chloroplast] -> Adenosine 5-diphosphate [chloroplast] + Orthophosphate [chloroplast] + 4 H+, proton [thylakoidLumen]
   Genes: ATTanz_1_CG10370 and ATTanz_1_CG10380 and ATTanz_1_CG10960 and ATTanz_1_CG10970 and AtCg00130 and AtCg00140
   Rhea 13065, 13066; KEGG R00086; MetaNetX MNXR153054

1089. ATPase, EC 3.6.3.14
   Adenosine 5-diphosphate [chloroplast] + Orthophosphate [chloroplast] + 4 H+, proton [thylakoidLumen] + 0.0162728 prot_G01615 [chloroplast] + 0.0328775 prot_G01633 [chloroplast] + 0.00481268 prot_G01660 [chloroplast] + 0.032 prot_G01773 [chloroplast] + 0.0149979 prot_P56759 [chloroplast] + 0.00568091 prot_P56760 [chloroplast] -> H2O, water [chloroplast] + Adenosine 5-triphosphate [chloroplast] + 3 H+, proton [chloroplast]
   Genes: ATTanz_1_CG10450 and ATTanz_1_CG10460 and ATTanz_1_CG10670 and ATTanz_1_CG10860 and AtCg00130 and AtCg00140
   Rhea 13065, 13066; KEGG R00086; MetaNetX MNXR153054

1090. ATPase (reversible), EC 3.6.3.14
   H2O, water [chloroplast] + Adenosine 5-triphosphate [chloroplast] + 3 H+, proton [chloroplast] + 0.0162728 prot_G01615 [chloroplast] + 0.0328775 prot_G01633 [chloroplast] + 0.00481268 prot_G01660 [chloroplast] + 0.032 prot_G01773 [chloroplast] + 0.0149979 prot_P56759 [chloroplast] + 0.00568091 prot_P56760 [chloroplast] -> Adenosine 5-diphosphate [chloroplast] + Orthophosphate [chloroplast] + 4 H+, proton [thylakoidLumen]
   Genes: ATTanz_1_CG10450 and ATTanz_1_CG10460 and ATTanz_1_CG10670 and ATTanz_1_CG10860 and AtCg00130 and AtCg00140
   Rhea 13065, 13066; KEGG R00086; MetaNetX MNXR153054

1091. ATPase, EC 3.6.3.14
   Adenosine 5-diphosphate [chloroplast] + Orthophosphate [chloroplast] + 4 H+, proton [thylakoidLumen] + 0.032 prot_G01612 [chloroplast] + 0.0162728 prot_G01615 [chloroplast] + 0.0328775 prot_G01633 [chloroplast] + 0.00481268 prot_G01758 [chloroplast] + 0.0149979 prot_P56759 [chloroplast] + 0.00568091 prot_P56760 [chloroplast] -> H2O, water [chloroplast] + Adenosine 5-triphosphate [chloroplast] + 3 H+, proton [chloroplast]
   Genes: ATTanz_1_CG10450 and ATTanz_1_CG10460 and ATTanz_1_CG10660 and ATTanz_1_CG10870 and AtCg00130 and AtCg00140
   Rhea 13065, 13066; KEGG R00086; MetaNetX MNXR153054

1092. ATPase (reversible), EC 3.6.3.14
   H2O, water [chloroplast] + Adenosine 5-triphosphate [chloroplast] + 3 H+, proton [chloroplast] + 0.032 prot_G01612 [chloroplast] + 0.0162728 prot_G01615 [chloroplast] + 0.0328775 prot_G01633 [chloroplast] + 0.00481268 prot_G01758 [chloroplast] + 0.0149979 prot_P56759 [chloroplast] + 0.00568091 prot_P56760 [chloroplast] -> Adenosine 5-diphosphate [chloroplast] + Orthophosphate [chloroplast] + 4 H+, proton [thylakoidLumen]
   Genes: ATTanz_1_CG10450 and ATTanz_1_CG10460 and ATTanz_1_CG10660 and ATTanz_1_CG10870 and AtCg00130 and AtCg00140
   Rhea 13065, 13066; KEGG R00086; MetaNetX MNXR153054

1093. ATPase, EC 3.6.3.14
   Adenosine 5-diphosphate [chloroplast] + Orthophosphate [chloroplast] + 4 H+, proton [thylakoidLumen] + 0.0328775 prot_G01633 [chloroplast] + 0.0162728 prot_G01651 [chloroplast] + 0.00481268 prot_G01750 [chloroplast] + 0.032 prot_G01770 [chloroplast] + 0.0149979 prot_P56759 [chloroplast] + 0.00568091 prot_P56760 [chloroplast] -> H2O, water [chloroplast] + Adenosine 5-triphosphate [chloroplast] + 3 H+, proton [chloroplast]
   Genes: ATTanz_1_CG10060 and ATTanz_1_CG10450 and ATTanz_1_CG10960 and ATTanz_1_CG10970 and AtCg00130 and AtCg00140
   Rhea 13065, 13066; KEGG R00086; MetaNetX MNXR153054

1094. ATPase (reversible), EC 3.6.3.14
   H2O, water [chloroplast] + Adenosine 5-triphosphate [chloroplast] + 3 H+, proton [chloroplast] + 0.0328775 prot_G01633 [chloroplast] + 0.0162728 prot_G01651 [chloroplast] + 0.00481268 prot_G01750 [chloroplast] + 0.032 prot_G01770 [chloroplast] + 0.0149979 prot_P56759 [chloroplast] + 0.00568091 prot_P56760 [chloroplast] -> Adenosine 5-diphosphate [chloroplast] + Orthophosphate [chloroplast] + 4 H+, proton [thylakoidLumen]
   Genes: ATTanz_1_CG10060 and ATTanz_1_CG10450 and ATTanz_1_CG10960 and ATTanz_1_CG10970 and AtCg00130 and AtCg00140
   Rhea 13065, 13066; KEGG R00086; MetaNetX MNXR153054

1095. ATPase, EC 3.6.3.14
   Adenosine 5-diphosphate [chloroplast] + Orthophosphate [chloroplast] + 4 H+, proton [thylakoidLumen] + 0.0162728 prot_G01615 [chloroplast] + 0.0328775 prot_G01645 [chloroplast] + 0.00481268 prot_G01750 [chloroplast] + 0.032 prot_G01770 [chloroplast] + 0.0149979 prot_P56759 [chloroplast] + 0.00568091 prot_P56760 [chloroplast] -> H2O, water [chloroplast] + Adenosine 5-triphosphate [chloroplast] + 3 H+, proton [chloroplast]
   Genes: ATTanz_1_CG10050 and ATTanz_1_CG10460 and ATTanz_1_CG10960 and ATTanz_1_CG10970 and AtCg00130 and AtCg00140
   Rhea 13065, 13066; KEGG R00086; MetaNetX MNXR153054

1096. ATPase (reversible), EC 3.6.3.14
   H2O, water [chloroplast] + Adenosine 5-triphosphate [chloroplast] + 3 H+, proton [chloroplast] + 0.0162728 prot_G01615 [chloroplast] + 0.0328775 prot_G01645 [chloroplast] + 0.00481268 prot_G01750 [chloroplast] + 0.032 prot_G01770 [chloroplast] + 0.0149979 prot_P56759 [chloroplast] + 0.00568091 prot_P56760 [chloroplast] -> Adenosine 5-diphosphate [chloroplast] + Orthophosphate [chloroplast] + 4 H+, proton [thylakoidLumen]
   Genes: ATTanz_1_CG10050 and ATTanz_1_CG10460 and ATTanz_1_CG10960 and ATTanz_1_CG10970 and AtCg00130 and AtCg00140
   Rhea 13065, 13066; KEGG R00086; MetaNetX MNXR153054

1097. ATPase, EC 3.6.3.14
   Adenosine 5-diphosphate [chloroplast] + Orthophosphate [chloroplast] + 4 H+, proton [thylakoidLumen] + 0.0328775 prot_G01572 [chloroplast] + 0.032 prot_G01637 [chloroplast] + 0.00481268 prot_G01750 [chloroplast] + 0.0162728 prot_G01781 [chloroplast] + 0.0149979 prot_P56759 [chloroplast] + 0.00568091 prot_P56760 [chloroplast] -> H2O, water [chloroplast] + Adenosine 5-triphosphate [chloroplast] + 3 H+, proton [chloroplast]
   Genes: ATTanz_1_CG10320 and ATTanz_1_CG10370 and ATTanz_1_CG10780 and ATTanz_1_CG10960 and AtCg00130 and AtCg00140
   Rhea 13065, 13066; KEGG R00086; MetaNetX MNXR153054

1098. ATPase (reversible), EC 3.6.3.14
   H2O, water [chloroplast] + Adenosine 5-triphosphate [chloroplast] + 3 H+, proton [chloroplast] + 0.0328775 prot_G01572 [chloroplast] + 0.032 prot_G01637 [chloroplast] + 0.00481268 prot_G01750 [chloroplast] + 0.0162728 prot_G01781 [chloroplast] + 0.0149979 prot_P56759 [chloroplast] + 0.00568091 prot_P56760 [chloroplast] -> Adenosine 5-diphosphate [chloroplast] + Orthophosphate [chloroplast] + 4 H+, proton [thylakoidLumen]
   Genes: ATTanz_1_CG10320 and ATTanz_1_CG10370 and ATTanz_1_CG10780 and ATTanz_1_CG10960 and AtCg00130 and AtCg00140
   Rhea 13065, 13066; KEGG R00086; MetaNetX MNXR153054

1099. ATPase, EC 3.6.3.14
   Adenosine 5-diphosphate [chloroplast] + Orthophosphate [chloroplast] + 4 H+, proton [thylakoidLumen] + 0.0328775 prot_G01572 [chloroplast] + 0.00481268 prot_G01687 [chloroplast] + 0.032 prot_G01770 [chloroplast] + 0.0162728 prot_G01781 [chloroplast] + 0.0149979 prot_P56759 [chloroplast] + 0.00568091 prot_P56760 [chloroplast] -> H2O, water [chloroplast] + Adenosine 5-triphosphate [chloroplast] + 3 H+, proton [chloroplast]
   Genes: ATTanz_1_CG10320 and ATTanz_1_CG10370 and ATTanz_1_CG10770 and ATTanz_1_CG10970 and AtCg00130 and AtCg00140
   Rhea 13065, 13066; KEGG R00086; MetaNetX MNXR153054

1100. ATPase (reversible), EC 3.6.3.14
   H2O, water [chloroplast] + Adenosine 5-triphosphate [chloroplast] + 3 H+, proton [chloroplast] + 0.0328775 prot_G01572 [chloroplast] + 0.00481268 prot_G01687 [chloroplast] + 0.032 prot_G01770 [chloroplast] + 0.0162728 prot_G01781 [chloroplast] + 0.0149979 prot_P56759 [chloroplast] + 0.00568091 prot_P56760 [chloroplast] -> Adenosine 5-diphosphate [chloroplast] + Orthophosphate [chloroplast] + 4 H+, proton [thylakoidLumen]
   Genes: ATTanz_1_CG10320 and ATTanz_1_CG10370 and ATTanz_1_CG10770 and ATTanz_1_CG10970 and AtCg00130 and AtCg00140
   Rhea 13065, 13066; KEGG R00086; MetaNetX MNXR153054

1101. ATPase, EC 3.6.3.14
   Adenosine 5-diphosphate [chloroplast] + Orthophosphate [chloroplast] + 4 H+, proton [thylakoidLumen] + 0.032 prot_G01637 [chloroplast] + 0.0328775 prot_G01661 [chloroplast] + 0.00481268 prot_G01750 [chloroplast] + 0.0162728 prot_G01762 [chloroplast] + 0.0149979 prot_P56759 [chloroplast] + 0.00568091 prot_P56760 [chloroplast] -> H2O, water [chloroplast] + Adenosine 5-triphosphate [chloroplast] + 3 H+, proton [chloroplast]
   Genes: ATTanz_1_CG10310 and ATTanz_1_CG10380 and ATTanz_1_CG10780 and ATTanz_1_CG10960 and AtCg00130 and AtCg00140
   Rhea 13065, 13066; KEGG R00086; MetaNetX MNXR153054

1102. ATPase (reversible), EC 3.6.3.14
   H2O, water [chloroplast] + Adenosine 5-triphosphate [chloroplast] + 3 H+, proton [chloroplast] + 0.032 prot_G01637 [chloroplast] + 0.0328775 prot_G01661 [chloroplast] + 0.00481268 prot_G01750 [chloroplast] + 0.0162728 prot_G01762 [chloroplast] + 0.0149979 prot_P56759 [chloroplast] + 0.00568091 prot_P56760 [chloroplast] -> Adenosine 5-diphosphate [chloroplast] + Orthophosphate [chloroplast] + 4 H+, proton [thylakoidLumen]
   Genes: ATTanz_1_CG10310 and ATTanz_1_CG10380 and ATTanz_1_CG10780 and ATTanz_1_CG10960 and AtCg00130 and AtCg00140
   Rhea 13065, 13066; KEGG R00086; MetaNetX MNXR153054

1103. ATPase, EC 3.6.3.14
   Adenosine 5-diphosphate [chloroplast] + Orthophosphate [chloroplast] + 4 H+, proton [thylakoidLumen] + 0.0328775 prot_G01661 [chloroplast] + 0.00481268 prot_G01687 [chloroplast] + 0.0162728 prot_G01762 [chloroplast] + 0.032 prot_G01770 [chloroplast] + 0.0149979 prot_P56759 [chloroplast] + 0.00568091 prot_P56760 [chloroplast] -> H2O, water [chloroplast] + Adenosine 5-triphosphate [chloroplast] + 3 H+, proton [chloroplast]
   Genes: ATTanz_1_CG10310 and ATTanz_1_CG10380 and ATTanz_1_CG10770 and ATTanz_1_CG10970 and AtCg00130 and AtCg00140
   Rhea 13065, 13066; KEGG R00086; MetaNetX MNXR153054

1104. ATPase (reversible), EC 3.6.3.14
   H2O, water [chloroplast] + Adenosine 5-triphosphate [chloroplast] + 3 H+, proton [chloroplast] + 0.0328775 prot_G01661 [chloroplast] + 0.00481268 prot_G01687 [chloroplast] + 0.0162728 prot_G01762 [chloroplast] + 0.032 prot_G01770 [chloroplast] + 0.0149979 prot_P56759 [chloroplast] + 0.00568091 prot_P56760 [chloroplast] -> Adenosine 5-diphosphate [chloroplast] + Orthophosphate [chloroplast] + 4 H+, proton [thylakoidLumen]
   Genes: ATTanz_1_CG10310 and ATTanz_1_CG10380 and ATTanz_1_CG10770 and ATTanz_1_CG10970 and AtCg00130 and AtCg00140
   Rhea 13065, 13066; KEGG R00086; MetaNetX MNXR153054

1105. ATPase, EC 3.6.3.14
   Adenosine 5-diphosphate [chloroplast] + Orthophosphate [chloroplast] + 4 H+, proton [thylakoidLumen] + 0.0328775 prot_G01572 [chloroplast] + 0.00481268 prot_G01750 [chloroplast] + 0.032 prot_G01770 [chloroplast] + 0.0162728 prot_G01787 [chloroplast] + 0.0149979 prot_P56759 [chloroplast] + 0.00568091 prot_P56760 [chloroplast] -> H2O, water [chloroplast] + Adenosine 5-triphosphate [chloroplast] + 3 H+, proton [chloroplast]
   Genes: ATTanz_1_CG10130 and ATTanz_1_CG10370 and ATTanz_1_CG10960 and ATTanz_1_CG10970 and AtCg00130 and AtCg00140
   Rhea 13065, 13066; KEGG R00086; MetaNetX MNXR153054

1106. ATPase (reversible), EC 3.6.3.14
   H2O, water [chloroplast] + Adenosine 5-triphosphate [chloroplast] + 3 H+, proton [chloroplast] + 0.0328775 prot_G01572 [chloroplast] + 0.00481268 prot_G01750 [chloroplast] + 0.032 prot_G01770 [chloroplast] + 0.0162728 prot_G01787 [chloroplast] + 0.0149979 prot_P56759 [chloroplast] + 0.00568091 prot_P56760 [chloroplast] -> Adenosine 5-diphosphate [chloroplast] + Orthophosphate [chloroplast] + 4 H+, proton [thylakoidLumen]
   Genes: ATTanz_1_CG10130 and ATTanz_1_CG10370 and ATTanz_1_CG10960 and ATTanz_1_CG10970 and AtCg00130 and AtCg00140
   Rhea 13065, 13066; KEGG R00086; MetaNetX MNXR153054

1107. ATPase, EC 3.6.3.14
   Adenosine 5-diphosphate [chloroplast] + Orthophosphate [chloroplast] + 4 H+, proton [thylakoidLumen] + 0.0328775 prot_G01680 [chloroplast] + 0.00481268 prot_G01750 [chloroplast] + 0.0162728 prot_G01762 [chloroplast] + 0.032 prot_G01770 [chloroplast] + 0.0149979 prot_P56759 [chloroplast] + 0.00568091 prot_P56760 [chloroplast] -> H2O, water [chloroplast] + Adenosine 5-triphosphate [chloroplast] + 3 H+, proton [chloroplast]
   Genes: ATTanz_1_CG10120 and ATTanz_1_CG10380 and ATTanz_1_CG10960 and ATTanz_1_CG10970 and AtCg00130 and AtCg00140
   Rhea 13065, 13066; KEGG R00086; MetaNetX MNXR153054

1108. ATPase (reversible), EC 3.6.3.14
   H2O, water [chloroplast] + Adenosine 5-triphosphate [chloroplast] + 3 H+, proton [chloroplast] + 0.0328775 prot_G01680 [chloroplast] + 0.00481268 prot_G01750 [chloroplast] + 0.0162728 prot_G01762 [chloroplast] + 0.032 prot_G01770 [chloroplast] + 0.0149979 prot_P56759 [chloroplast] + 0.00568091 prot_P56760 [chloroplast] -> Adenosine 5-diphosphate [chloroplast] + Orthophosphate [chloroplast] + 4 H+, proton [thylakoidLumen]
   Genes: ATTanz_1_CG10120 and ATTanz_1_CG10380 and ATTanz_1_CG10960 and ATTanz_1_CG10970 and AtCg00130 and AtCg00140
   Rhea 13065, 13066; KEGG R00086; MetaNetX MNXR153054

1109. ATPase, EC 3.6.3.14
   Adenosine 5-diphosphate [chloroplast] + Orthophosphate [chloroplast] + 4 H+, proton [thylakoidLumen] + 0.032 prot_G01612 [chloroplast] + 0.0328775 prot_G01633 [chloroplast] + 0.00481268 prot_G01750 [chloroplast] + 0.0162728 prot_G01762 [chloroplast] + 0.0149979 prot_P56759 [chloroplast] + 0.00568091 prot_P56760 [chloroplast] -> H2O, water [chloroplast] + Adenosine 5-triphosphate [chloroplast] + 3 H+, proton [chloroplast]
   Genes: ATTanz_1_CG10380 and ATTanz_1_CG10450 and ATTanz_1_CG10870 and ATTanz_1_CG10960 and AtCg00130 and AtCg00140
   Rhea 13065, 13066; KEGG R00086; MetaNetX MNXR153054

1110. ATPase (reversible), EC 3.6.3.14
   H2O, water [chloroplast] + Adenosine 5-triphosphate [chloroplast] + 3 H+, proton [chloroplast] + 0.032 prot_G01612 [chloroplast] + 0.0328775 prot_G01633 [chloroplast] + 0.00481268 prot_G01750 [chloroplast] + 0.0162728 prot_G01762 [chloroplast] + 0.0149979 prot_P56759 [chloroplast] + 0.00568091 prot_P56760 [chloroplast] -> Adenosine 5-diphosphate [chloroplast] + Orthophosphate [chloroplast] + 4 H+, proton [thylakoidLumen]
   Genes: ATTanz_1_CG10380 and ATTanz_1_CG10450 and ATTanz_1_CG10870 and ATTanz_1_CG10960 and AtCg00130 and AtCg00140
   Rhea 13065, 13066; KEGG R00086; MetaNetX MNXR153054

1111. ATPase, EC 3.6.3.14
   Adenosine 5-diphosphate [chloroplast] + Orthophosphate [chloroplast] + 4 H+, proton [thylakoidLumen] + 0.0328775 prot_G01572 [chloroplast] + 0.032 prot_G01612 [chloroplast] + 0.00481268 prot_G01660 [chloroplast] + 0.0162728 prot_G01781 [chloroplast] + 0.0149979 prot_P56759 [chloroplast] + 0.00568091 prot_P56760 [chloroplast] -> H2O, water [chloroplast] + Adenosine 5-triphosphate [chloroplast] + 3 H+, proton [chloroplast]
   Genes: ATTanz_1_CG10320 and ATTanz_1_CG10370 and ATTanz_1_CG10860 and ATTanz_1_CG10870 and AtCg00130 and AtCg00140
   Rhea 13065, 13066; KEGG R00086; MetaNetX MNXR153054

1112. ATPase (reversible), EC 3.6.3.14
   H2O, water [chloroplast] + Adenosine 5-triphosphate [chloroplast] + 3 H+, proton [chloroplast] + 0.0328775 prot_G01572 [chloroplast] + 0.032 prot_G01612 [chloroplast] + 0.00481268 prot_G01660 [chloroplast] + 0.0162728 prot_G01781 [chloroplast] + 0.0149979 prot_P56759 [chloroplast] + 0.00568091 prot_P56760 [chloroplast] -> Adenosine 5-diphosphate [chloroplast] + Orthophosphate [chloroplast] + 4 H+, proton [thylakoidLumen]
   Genes: ATTanz_1_CG10320 and ATTanz_1_CG10370 and ATTanz_1_CG10860 and ATTanz_1_CG10870 and AtCg00130 and AtCg00140
   Rhea 13065, 13066; KEGG R00086; MetaNetX MNXR153054

1113. ATPase, EC 3.6.3.14
   Adenosine 5-diphosphate [chloroplast] + Orthophosphate [chloroplast] + 4 H+, proton [thylakoidLumen] + 0.032 prot_G01612 [chloroplast] + 0.00481268 prot_G01660 [chloroplast] + 0.0328775 prot_G01661 [chloroplast] + 0.0162728 prot_G01762 [chloroplast] + 0.0149979 prot_P56759 [chloroplast] + 0.00568091 prot_P56760 [chloroplast] -> H2O, water [chloroplast] + Adenosine 5-triphosphate [chloroplast] + 3 H+, proton [chloroplast]
   Genes: ATTanz_1_CG10310 and ATTanz_1_CG10380 and ATTanz_1_CG10860 and ATTanz_1_CG10870 and AtCg00130 and AtCg00140
   Rhea 13065, 13066; KEGG R00086; MetaNetX MNXR153054

1114. ATPase (reversible), EC 3.6.3.14
   H2O, water [chloroplast] + Adenosine 5-triphosphate [chloroplast] + 3 H+, proton [chloroplast] + 0.032 prot_G01612 [chloroplast] + 0.00481268 prot_G01660 [chloroplast] + 0.0328775 prot_G01661 [chloroplast] + 0.0162728 prot_G01762 [chloroplast] + 0.0149979 prot_P56759 [chloroplast] + 0.00568091 prot_P56760 [chloroplast] -> Adenosine 5-diphosphate [chloroplast] + Orthophosphate [chloroplast] + 4 H+, proton [thylakoidLumen]
   Genes: ATTanz_1_CG10310 and ATTanz_1_CG10380 and ATTanz_1_CG10860 and ATTanz_1_CG10870 and AtCg00130 and AtCg00140
   Rhea 13065, 13066; KEGG R00086; MetaNetX MNXR153054

1115. ATPase, EC 3.6.3.14
   Adenosine 5-diphosphate [chloroplast] + Orthophosphate [chloroplast] + 4 H+, proton [thylakoidLumen] + 0.0328775 prot_G01633 [chloroplast] + 0.032 prot_G01637 [chloroplast] + 0.00481268 prot_G01660 [chloroplast] + 0.0162728 prot_G01781 [chloroplast] + 0.0149979 prot_P56759 [chloroplast] + 0.00568091 prot_P56760 [chloroplast] -> H2O, water [chloroplast] + Adenosine 5-triphosphate [chloroplast] + 3 H+, proton [chloroplast]
   Genes: ATTanz_1_CG10320 and ATTanz_1_CG10450 and ATTanz_1_CG10780 and ATTanz_1_CG10860 and AtCg00130 and AtCg00140
   Rhea 13065, 13066; KEGG R00086; MetaNetX MNXR153054

1116. ATPase (reversible), EC 3.6.3.14
   H2O, water [chloroplast] + Adenosine 5-triphosphate [chloroplast] + 3 H+, proton [chloroplast] + 0.0328775 prot_G01633 [chloroplast] + 0.032 prot_G01637 [chloroplast] + 0.00481268 prot_G01660 [chloroplast] + 0.0162728 prot_G01781 [chloroplast] + 0.0149979 prot_P56759 [chloroplast] + 0.00568091 prot_P56760 [chloroplast] -> Adenosine 5-diphosphate [chloroplast] + Orthophosphate [chloroplast] + 4 H+, proton [thylakoidLumen]
   Genes: ATTanz_1_CG10320 and ATTanz_1_CG10450 and ATTanz_1_CG10780 and ATTanz_1_CG10860 and AtCg00130 and AtCg00140
   Rhea 13065, 13066; KEGG R00086; MetaNetX MNXR153054

1117. ATPase, EC 3.6.3.14
   Adenosine 5-diphosphate [chloroplast] + Orthophosphate [chloroplast] + 4 H+, proton [thylakoidLumen] + 0.032 prot_G01612 [chloroplast] + 0.0328775 prot_G01633 [chloroplast] + 0.00481268 prot_G01687 [chloroplast] + 0.0162728 prot_G01781 [chloroplast] + 0.0149979 prot_P56759 [chloroplast] + 0.00568091 prot_P56760 [chloroplast] -> H2O, water [chloroplast] + Adenosine 5-triphosphate [chloroplast] + 3 H+, proton [chloroplast]
   Genes: ATTanz_1_CG10320 and ATTanz_1_CG10450 and ATTanz_1_CG10770 and ATTanz_1_CG10870 and AtCg00130 and AtCg00140
   Rhea 13065, 13066; KEGG R00086; MetaNetX MNXR153054

1118. ATPase (reversible), EC 3.6.3.14
   H2O, water [chloroplast] + Adenosine 5-triphosphate [chloroplast] + 3 H+, proton [chloroplast] + 0.032 prot_G01612 [chloroplast] + 0.0328775 prot_G01633 [chloroplast] + 0.00481268 prot_G01687 [chloroplast] + 0.0162728 prot_G01781 [chloroplast] + 0.0149979 prot_P56759 [chloroplast] + 0.00568091 prot_P56760 [chloroplast] -> Adenosine 5-diphosphate [chloroplast] + Orthophosphate [chloroplast] + 4 H+, proton [thylakoidLumen]
   Genes: ATTanz_1_CG10320 and ATTanz_1_CG10450 and ATTanz_1_CG10770 and ATTanz_1_CG10870 and AtCg00130 and AtCg00140
   Rhea 13065, 13066; KEGG R00086; MetaNetX MNXR153054

1119. ATPase, EC 3.6.3.14
   Adenosine 5-diphosphate [chloroplast] + Orthophosphate [chloroplast] + 4 H+, proton [thylakoidLumen] + 0.0162728 prot_G01615 [chloroplast] + 0.032 prot_G01637 [chloroplast] + 0.00481268 prot_G01660 [chloroplast] + 0.0328775 prot_G01661 [chloroplast] + 0.0149979 prot_P56759 [chloroplast] + 0.00568091 prot_P56760 [chloroplast] -> H2O, water [chloroplast] + Adenosine 5-triphosphate [chloroplast] + 3 H+, proton [chloroplast]
   Genes: ATTanz_1_CG10310 and ATTanz_1_CG10460 and ATTanz_1_CG10780 and ATTanz_1_CG10860 and AtCg00130 and AtCg00140
   Rhea 13065, 13066; KEGG R00086; MetaNetX MNXR153054

1120. ATPase (reversible), EC 3.6.3.14
   H2O, water [chloroplast] + Adenosine 5-triphosphate [chloroplast] + 3 H+, proton [chloroplast] + 0.0162728 prot_G01615 [chloroplast] + 0.032 prot_G01637 [chloroplast] + 0.00481268 prot_G01660 [chloroplast] + 0.0328775 prot_G01661 [chloroplast] + 0.0149979 prot_P56759 [chloroplast] + 0.00568091 prot_P56760 [chloroplast] -> Adenosine 5-diphosphate [chloroplast] + Orthophosphate [chloroplast] + 4 H+, proton [thylakoidLumen]
   Genes: ATTanz_1_CG10310 and ATTanz_1_CG10460 and ATTanz_1_CG10780 and ATTanz_1_CG10860 and AtCg00130 and AtCg00140
   Rhea 13065, 13066; KEGG R00086; MetaNetX MNXR153054

1121. ATPase, EC 3.6.3.14
   Adenosine 5-diphosphate [chloroplast] + Orthophosphate [chloroplast] + 4 H+, proton [thylakoidLumen] + 0.032 prot_G01612 [chloroplast] + 0.0162728 prot_G01615 [chloroplast] + 0.0328775 prot_G01661 [chloroplast] + 0.00481268 prot_G01687 [chloroplast] + 0.0149979 prot_P56759 [chloroplast] + 0.00568091 prot_P56760 [chloroplast] -> H2O, water [chloroplast] + Adenosine 5-triphosphate [chloroplast] + 3 H+, proton [chloroplast]
   Genes: ATTanz_1_CG10310 and ATTanz_1_CG10460 and ATTanz_1_CG10770 and ATTanz_1_CG10870 and AtCg00130 and AtCg00140
   Rhea 13065, 13066; KEGG R00086; MetaNetX MNXR153054

1122. ATPase (reversible), EC 3.6.3.14
   H2O, water [chloroplast] + Adenosine 5-triphosphate [chloroplast] + 3 H+, proton [chloroplast] + 0.032 prot_G01612 [chloroplast] + 0.0162728 prot_G01615 [chloroplast] + 0.0328775 prot_G01661 [chloroplast] + 0.00481268 prot_G01687 [chloroplast] + 0.0149979 prot_P56759 [chloroplast] + 0.00568091 prot_P56760 [chloroplast] -> Adenosine 5-diphosphate [chloroplast] + Orthophosphate [chloroplast] + 4 H+, proton [thylakoidLumen]
   Genes: ATTanz_1_CG10310 and ATTanz_1_CG10460 and ATTanz_1_CG10770 and ATTanz_1_CG10870 and AtCg00130 and AtCg00140
   Rhea 13065, 13066; KEGG R00086; MetaNetX MNXR153054

1123. ATPase, EC 3.6.3.14
   Adenosine 5-diphosphate [chloroplast] + Orthophosphate [chloroplast] + 4 H+, proton [thylakoidLumen] + 0.0328775 prot_G01572 [chloroplast] + 0.032 prot_G01612 [chloroplast] + 0.00481268 prot_G01750 [chloroplast] + 0.0162728 prot_G01766 [chloroplast] + 0.0149979 prot_P56759 [chloroplast] + 0.00568091 prot_P56760 [chloroplast] -> H2O, water [chloroplast] + Adenosine 5-triphosphate [chloroplast] + 3 H+, proton [chloroplast]
   Genes: ATTanz_1_CG10210 and ATTanz_1_CG10370 and ATTanz_1_CG10870 and ATTanz_1_CG10960 and AtCg00130 and AtCg00140
   Rhea 13065, 13066; KEGG R00086; MetaNetX MNXR153054

1124. ATPase (reversible), EC 3.6.3.14
   H2O, water [chloroplast] + Adenosine 5-triphosphate [chloroplast] + 3 H+, proton [chloroplast] + 0.0328775 prot_G01572 [chloroplast] + 0.032 prot_G01612 [chloroplast] + 0.00481268 prot_G01750 [chloroplast] + 0.0162728 prot_G01766 [chloroplast] + 0.0149979 prot_P56759 [chloroplast] + 0.00568091 prot_P56760 [chloroplast] -> Adenosine 5-diphosphate [chloroplast] + Orthophosphate [chloroplast] + 4 H+, proton [thylakoidLumen]
   Genes: ATTanz_1_CG10210 and ATTanz_1_CG10370 and ATTanz_1_CG10870 and ATTanz_1_CG10960 and AtCg00130 and AtCg00140
   Rhea 13065, 13066; KEGG R00086; MetaNetX MNXR153054

1125. ATPase, EC 3.6.3.14
   Adenosine 5-diphosphate [chloroplast] + Orthophosphate [chloroplast] + 4 H+, proton [thylakoidLumen] + 0.0328775 prot_G01572 [chloroplast] + 0.00481268 prot_G01660 [chloroplast] + 0.0162728 prot_G01766 [chloroplast] + 0.032 prot_G01770 [chloroplast] + 0.0149979 prot_P56759 [chloroplast] + 0.00568091 prot_P56760 [chloroplast] -> H2O, water [chloroplast] + Adenosine 5-triphosphate [chloroplast] + 3 H+, proton [chloroplast]
   Genes: ATTanz_1_CG10210 and ATTanz_1_CG10370 and ATTanz_1_CG10860 and ATTanz_1_CG10970 and AtCg00130 and AtCg00140
   Rhea 13065, 13066; KEGG R00086; MetaNetX MNXR153054

1126. ATPase (reversible), EC 3.6.3.14
   H2O, water [chloroplast] + Adenosine 5-triphosphate [chloroplast] + 3 H+, proton [chloroplast] + 0.0328775 prot_G01572 [chloroplast] + 0.00481268 prot_G01660 [chloroplast] + 0.0162728 prot_G01766 [chloroplast] + 0.032 prot_G01770 [chloroplast] + 0.0149979 prot_P56759 [chloroplast] + 0.00568091 prot_P56760 [chloroplast] -> Adenosine 5-diphosphate [chloroplast] + Orthophosphate [chloroplast] + 4 H+, proton [thylakoidLumen]
   Genes: ATTanz_1_CG10210 and ATTanz_1_CG10370 and ATTanz_1_CG10860 and ATTanz_1_CG10970 and AtCg00130 and AtCg00140
   Rhea 13065, 13066; KEGG R00086; MetaNetX MNXR153054

1127. ATPase, EC 3.6.3.14
   Adenosine 5-diphosphate [chloroplast] + Orthophosphate [chloroplast] + 4 H+, proton [thylakoidLumen] + 0.032 prot_G01612 [chloroplast] + 0.0328775 prot_G01681 [chloroplast] + 0.00481268 prot_G01750 [chloroplast] + 0.0162728 prot_G01762 [chloroplast] + 0.0149979 prot_P56759 [chloroplast] + 0.00568091 prot_P56760 [chloroplast] -> H2O, water [chloroplast] + Adenosine 5-triphosphate [chloroplast] + 3 H+, proton [chloroplast]
   Genes: ATTanz_1_CG10200 and ATTanz_1_CG10380 and ATTanz_1_CG10870 and ATTanz_1_CG10960 and AtCg00130 and AtCg00140
   Rhea 13065, 13066; KEGG R00086; MetaNetX MNXR153054

1128. ATPase (reversible), EC 3.6.3.14
   H2O, water [chloroplast] + Adenosine 5-triphosphate [chloroplast] + 3 H+, proton [chloroplast] + 0.032 prot_G01612 [chloroplast] + 0.0328775 prot_G01681 [chloroplast] + 0.00481268 prot_G01750 [chloroplast] + 0.0162728 prot_G01762 [chloroplast] + 0.0149979 prot_P56759 [chloroplast] + 0.00568091 prot_P56760 [chloroplast] -> Adenosine 5-diphosphate [chloroplast] + Orthophosphate [chloroplast] + 4 H+, proton [thylakoidLumen]
   Genes: ATTanz_1_CG10200 and ATTanz_1_CG10380 and ATTanz_1_CG10870 and ATTanz_1_CG10960 and AtCg00130 and AtCg00140
   Rhea 13065, 13066; KEGG R00086; MetaNetX MNXR153054

1129. ATPase, EC 3.6.3.14
   Adenosine 5-diphosphate [chloroplast] + Orthophosphate [chloroplast] + 4 H+, proton [thylakoidLumen] + 0.00481268 prot_G01660 [chloroplast] + 0.0328775 prot_G01681 [chloroplast] + 0.0162728 prot_G01762 [chloroplast] + 0.032 prot_G01770 [chloroplast] + 0.0149979 prot_P56759 [chloroplast] + 0.00568091 prot_P56760 [chloroplast] -> H2O, water [chloroplast] + Adenosine 5-triphosphate [chloroplast] + 3 H+, proton [chloroplast]
   Genes: ATTanz_1_CG10200 and ATTanz_1_CG10380 and ATTanz_1_CG10860 and ATTanz_1_CG10970 and AtCg00130 and AtCg00140
   Rhea 13065, 13066; KEGG R00086; MetaNetX MNXR153054

1130. ATPase (reversible), EC 3.6.3.14
   H2O, water [chloroplast] + Adenosine 5-triphosphate [chloroplast] + 3 H+, proton [chloroplast] + 0.00481268 prot_G01660 [chloroplast] + 0.0328775 prot_G01681 [chloroplast] + 0.0162728 prot_G01762 [chloroplast] + 0.032 prot_G01770 [chloroplast] + 0.0149979 prot_P56759 [chloroplast] + 0.00568091 prot_P56760 [chloroplast] -> Adenosine 5-diphosphate [chloroplast] + Orthophosphate [chloroplast] + 4 H+, proton [thylakoidLumen]
   Genes: ATTanz_1_CG10200 and ATTanz_1_CG10380 and ATTanz_1_CG10860 and ATTanz_1_CG10970 and AtCg00130 and AtCg00140
   Rhea 13065, 13066; KEGG R00086; MetaNetX MNXR153054

1131. ATPase, EC 3.6.3.14
   Adenosine 5-diphosphate [chloroplast] + Orthophosphate [chloroplast] + 4 H+, proton [thylakoidLumen] + 0.0328775 prot_G01633 [chloroplast] + 0.00481268 prot_G01660 [chloroplast] + 0.0162728 prot_G01762 [chloroplast] + 0.032 prot_G01770 [chloroplast] + 0.0149979 prot_P56759 [chloroplast] + 0.00568091 prot_P56760 [chloroplast] -> H2O, water [chloroplast] + Adenosine 5-triphosphate [chloroplast] + 3 H+, proton [chloroplast]
   Genes: ATTanz_1_CG10380 and ATTanz_1_CG10450 and ATTanz_1_CG10860 and ATTanz_1_CG10970 and AtCg00130 and AtCg00140
   Rhea 13065, 13066; KEGG R00086; MetaNetX MNXR153054

1132. ATPase (reversible), EC 3.6.3.14
   H2O, water [chloroplast] + Adenosine 5-triphosphate [chloroplast] + 3 H+, proton [chloroplast] + 0.0328775 prot_G01633 [chloroplast] + 0.00481268 prot_G01660 [chloroplast] + 0.0162728 prot_G01762 [chloroplast] + 0.032 prot_G01770 [chloroplast] + 0.0149979 prot_P56759 [chloroplast] + 0.00568091 prot_P56760 [chloroplast] -> Adenosine 5-diphosphate [chloroplast] + Orthophosphate [chloroplast] + 4 H+, proton [thylakoidLumen]
   Genes: ATTanz_1_CG10380 and ATTanz_1_CG10450 and ATTanz_1_CG10860 and ATTanz_1_CG10970 and AtCg00130 and AtCg00140
   Rhea 13065, 13066; KEGG R00086; MetaNetX MNXR153054

1133. ATPase, EC 3.6.3.14
   Adenosine 5-diphosphate [chloroplast] + Orthophosphate [chloroplast] + 4 H+, proton [thylakoidLumen] + 0.032 prot_G01612 [chloroplast] + 0.0328775 prot_G01633 [chloroplast] + 0.00481268 prot_G01750 [chloroplast] + 0.0162728 prot_G01787 [chloroplast] + 0.0149979 prot_P56759 [chloroplast] + 0.00568091 prot_P56760 [chloroplast] -> H2O, water [chloroplast] + Adenosine 5-triphosphate [chloroplast] + 3 H+, proton [chloroplast]
   Genes: ATTanz_1_CG10130 and ATTanz_1_CG10450 and ATTanz_1_CG10870 and ATTanz_1_CG10960 and AtCg00130 and AtCg00140
   Rhea 13065, 13066; KEGG R00086; MetaNetX MNXR153054

1134. ATPase (reversible), EC 3.6.3.14
   H2O, water [chloroplast] + Adenosine 5-triphosphate [chloroplast] + 3 H+, proton [chloroplast] + 0.032 prot_G01612 [chloroplast] + 0.0328775 prot_G01633 [chloroplast] + 0.00481268 prot_G01750 [chloroplast] + 0.0162728 prot_G01787 [chloroplast] + 0.0149979 prot_P56759 [chloroplast] + 0.00568091 prot_P56760 [chloroplast] -> Adenosine 5-diphosphate [chloroplast] + Orthophosphate [chloroplast] + 4 H+, proton [thylakoidLumen]
   Genes: ATTanz_1_CG10130 and ATTanz_1_CG10450 and ATTanz_1_CG10870 and ATTanz_1_CG10960 and AtCg00130 and AtCg00140
   Rhea 13065, 13066; KEGG R00086; MetaNetX MNXR153054

1135. ATPase, EC 3.6.3.14
   Adenosine 5-diphosphate [chloroplast] + Orthophosphate [chloroplast] + 4 H+, proton [thylakoidLumen] + 0.0328775 prot_G01633 [chloroplast] + 0.00481268 prot_G01660 [chloroplast] + 0.032 prot_G01770 [chloroplast] + 0.0162728 prot_G01787 [chloroplast] + 0.0149979 prot_P56759 [chloroplast] + 0.00568091 prot_P56760 [chloroplast] -> H2O, water [chloroplast] + Adenosine 5-triphosphate [chloroplast] + 3 H+, proton [chloroplast]
   Genes: ATTanz_1_CG10130 and ATTanz_1_CG10450 and ATTanz_1_CG10860 and ATTanz_1_CG10970 and AtCg00130 and AtCg00140
   Rhea 13065, 13066; KEGG R00086; MetaNetX MNXR153054

1136. ATPase (reversible), EC 3.6.3.14
   H2O, water [chloroplast] + Adenosine 5-triphosphate [chloroplast] + 3 H+, proton [chloroplast] + 0.0328775 prot_G01633 [chloroplast] + 0.00481268 prot_G01660 [chloroplast] + 0.032 prot_G01770 [chloroplast] + 0.0162728 prot_G01787 [chloroplast] + 0.0149979 prot_P56759 [chloroplast] + 0.00568091 prot_P56760 [chloroplast] -> Adenosine 5-diphosphate [chloroplast] + Orthophosphate [chloroplast] + 4 H+, proton [thylakoidLumen]
   Genes: ATTanz_1_CG10130 and ATTanz_1_CG10450 and ATTanz_1_CG10860 and ATTanz_1_CG10970 and AtCg00130 and AtCg00140
   Rhea 13065, 13066; KEGG R00086; MetaNetX MNXR153054

1137. ATPase, EC 3.6.3.14
   Adenosine 5-diphosphate [chloroplast] + Orthophosphate [chloroplast] + 4 H+, proton [thylakoidLumen] + 0.032 prot_G01612 [chloroplast] + 0.0162728 prot_G01615 [chloroplast] + 0.0328775 prot_G01680 [chloroplast] + 0.00481268 prot_G01750 [chloroplast] + 0.0149979 prot_P56759 [chloroplast] + 0.00568091 prot_P56760 [chloroplast] -> H2O, water [chloroplast] + Adenosine 5-triphosphate [chloroplast] + 3 H+, proton [chloroplast]
   Genes: ATTanz_1_CG10120 and ATTanz_1_CG10460 and ATTanz_1_CG10870 and ATTanz_1_CG10960 and AtCg00130 and AtCg00140
   Rhea 13065, 13066; KEGG R00086; MetaNetX MNXR153054

1138. ATPase (reversible), EC 3.6.3.14
   H2O, water [chloroplast] + Adenosine 5-triphosphate [chloroplast] + 3 H+, proton [chloroplast] + 0.032 prot_G01612 [chloroplast] + 0.0162728 prot_G01615 [chloroplast] + 0.0328775 prot_G01680 [chloroplast] + 0.00481268 prot_G01750 [chloroplast] + 0.0149979 prot_P56759 [chloroplast] + 0.00568091 prot_P56760 [chloroplast] -> Adenosine 5-diphosphate [chloroplast] + Orthophosphate [chloroplast] + 4 H+, proton [thylakoidLumen]
   Genes: ATTanz_1_CG10120 and ATTanz_1_CG10460 and ATTanz_1_CG10870 and ATTanz_1_CG10960 and AtCg00130 and AtCg00140
   Rhea 13065, 13066; KEGG R00086; MetaNetX MNXR153054

Subsystem: Lightreactions